Path2Models BMID000000140396: Fatty acid elongation
Organism: Desulfovibrio desulfuricans ND132
1 reaction and 4 genes.
The model assigns no subsystems; reactions are grouped by the KEGG pathway of their KEGG reaction, so a group may be only a fragment of its pathway. Arrows are two-way because the pipeline did not curate directions.

1. Palmitoyl-CoA hydrolase, EC 3.1.2.2, 3.1.2.22
   H2O + palmitoyl-CoA ⇌ H(+) + palmitate + CoA  (intracellular)
   Genes: DND132_0750 or DND132_1048 or DND132_1710 or DND132_2822